Lysine degradation - Listeria monocytogenes CLIP 80459 (serotype 4b)
KEGG pathway lmc00310
Organism: Listeria monocytogenes CLIP 80459 (serotype 4b) (Prokaryotes > Bacteria > Bacilli > Listeria)
The steps and any description are KEGG's general ones. This genome's genes are matched to them by orthology.
Class: Metabolism > Amino acid metabolism

Reactions:
  5-Oxopentanoate <=> Glutarate. 5-Oxopentanoate + NAD+ + H2O <=> Glutarate + NADH + H+ (R02401, EC 1.2.1.20). Catalysed by succinate-semialdehyde dehydrogenase / glutarate-semialdehyde dehydrogenase: Lm4b_00933.
  Acetoacetyl-CoA => Acetyl-CoA. 2 Acetyl-CoA <=> CoA + Acetoacetyl-CoA (R00238, EC 2.3.1.9). Catalysed by acetyl-CoA C-acetyltransferase: Lm4b_01423.
  Enzyme N6-(dihydrolipoyl)lysine => Enzyme N6-(lipoyl)lysine. Enzyme N6-(dihydrolipoyl)lysine + NAD+ <=> Enzyme N6-(lipoyl)lysine + NADH + H+ (R07618, EC 1.8.1.4). Catalysed by dihydrolipoyl dehydrogenase: PdhD (Lm4b_01075), Lm4b_01380.
  D-Lysine <=> 6-Amino-2-oxohexanoate. D-Lysine + 2-Oxo acid <=> 6-Amino-2-oxohexanoate + D-Amino acid (R02851, EC 2.6.1.21). Catalysed by D-alanine transaminase: daaA (Lm4b_01630).
